Oscillatoria-nigro-viridis (paromita98/RECONSTRUCTION-OF-GENOME-SCALE-METABOLIC-MODEL): L-phenylalanine degradation IV (mammalian, via side chain)
Organism: an organism or community that the file does not name
31 reactions and 6 genes.

reaction | equation | compartment | EC | gene rule | PMID
rxn00483_c0: L-Tryptophan:2-oxoglutarate aminotransferase | 2-Oxoglutarate + L-Tryptophan <=> L-Glutamate + Indolepyruvate | cytosol | 2.6.1.1, 2.6.1.57, 2.6.1.27 | NC_019729_1_1965536_1966696 | -
rxn00493_c0: L-Phenylalanine:2-oxoglutarate aminotransferase | 2-Oxoglutarate + L-Phenylalanine <=> L-Glutamate + Phenylpyruvate | cytosol | 2.6.1.1, 2.6.1.57, 2.6.1.27 | NC_019729_1_1965536_1966696 or NC_019729_1_4043590_4044735 | -
rxn01947_c0: 5-Hydroxy-L-tryptophan:2-oxoglutarate aminotransferase | 2-Oxoglutarate + 5-Hydroxy-L-tryptophan <=> L-Glutamate + 5-Hydroxyindolepyruvate | cytosol | 2.6.1.1, 2.6.1.57, 2.6.1.27 | NC_019729_1_1965536_1966696 | -
rxn00997_c0: Phenyllactate:NAD+ oxidoreductase | NAD + PLCT <=> H+ + NADH + Phenylpyruvate | cytosol | 1.1.1.110, 1.1.1.222 | NC_019729_1_92800_93660 | -
rxn00998_c0: Phenyllactate:NADP+ oxidoreductase | NADP + PLCT <=> H+ + NADPH + Phenylpyruvate | cytosol | 1.1.1.110, 1.1.1.222 | NC_019729_1_92800_93660 | -
rxn00999_c0: Phenylpyruvate:oxygen oxidoreductase (hydroxylating,decarboxylating) | O2 + Phenylpyruvate => CO2 + 2-Hydroxyphenylacetate | cytosol | 1.13.11.27 | - | -
rxn01447_c0: Indolelactate:NAD+ oxidoreductase | NAD + Indolelactate <=> H+ + NADH + Indolepyruvate | cytosol | 1.1.1.110, 1.1.1.222 | NC_019729_1_92800_93660 | -
rxn01564_c0: Tryptamine:oxygen oxidoreductase(deaminating)(flavin-containing) | H2O + O2 + Tryptamine => NH3 + H2O2 + Indoleacetaldehyde | cytosol | 1.4.3.4, 1.4.3.9 | - | -
rxn01715_c0: Tyramine:oxygen oxidoreductase(deaminating)(flavin-containing) | H2O + O2 + Tyramine => NH3 + H2O2 + 4-Hydroxyphenylacetaldehyde | cytosol | 1.4.3.4, 1.4.3.9 | - | -
rxn01833_c0: Aminoacetone:oxygen oxidoreductase(deaminating)(flavin-containing) | H2O + O2 + Aminoacetone => NH3 + H2O2 + 2-Oxopropanal | cytosol | 1.4.3.4, 1.4.3.9 | - | -
rxn01836_c0: 4-[(1R)-2-Amino-1-hydroxyethyl]-1,2-benzenediol:oxygen oxidoreductase(deaminating)(flavin-containing) | H2O + O2 + Arterenol => NH3 + H2O2 + 3,4-Dihydroxymandelaldehyde | cytosol | 1.4.3.4, 1.4.3.9 | - | -
rxn01903_c0: Phenethylamine:oxygen oxidoreductase (deaminating) | H2O + O2 + Phenethylamine => NH3 + H2O2 + alpha-Tolualdehyde | cytosol | 1.4.3.4, 1.4.3.9 | - | -
rxn01840_c0: Phenylacetaldehyde:NAD+ oxidoreductase | H2O + NAD + alpha-Tolualdehyde <=> H+ + NADH + PACT | cytosol | 1.2.1.5 | NC_019729_1_153372_151996 or NC_019729_1_3263747_3262245 or NC_019729_1_976207_977715 | -
rxn02081_c0: 5-Hydroxytryptamine:oxygen oxidoreductase(deaminating)(flavin-containing) | H2O + O2 + Serotonin => NH3 + H2O2 + 5-Hydroxyindoleacetaldehyde | cytosol | 1.4.3.4, 1.4.3.9 | - | -
rxn02087_c0: 4-[(1R)-1-Hydroxy-2-(methylamino)ethyl]-1,2-benzenediol:oxygen oxidoreductase(deaminating)(flavin-containing) | H2O + O2 + L-Adrenaline => H2O2 + 3,4-Dihydroxymandelaldehyde + Methanamine | cytosol | 1.4.3.4, 1.4.3.9 | - | -
rxn02392_c0: 4-hydroxyphenyllactate:NAD+ oxidoreductase | NAD + HPL <=> H+ + NADH + p-hydroxyphenylpyruvate | cytosol | 1.1.1.110, 1.1.1.222 | NC_019729_1_92800_93660 | -
rxn01827_c0: 4-Hydroxyphenylpyruvate:oxygen oxidoreductase (hydroxylating,decarboxylating) | O2 + p-hydroxyphenylpyruvate => CO2 + Homogentisate | cytosol | 1.13.11.27 | - | -
rxn02393_c0: (R)-3-(4-hydroxyphenyl)lactate:NAD+ 2-oxidoreductase | NAD + (R)-3-(4-Hydroxyphenyl)lactate <=> H+ + NADH + p-hydroxyphenylpyruvate | cytosol | 1.1.1.110, 1.1.1.222 | NC_019729_1_92800_93660 | -
rxn02394_c0: 4-Hydroxyphenyllactate:NADP+ oxidoreductase | NADP + HPL <=> H+ + NADPH + p-hydroxyphenylpyruvate | cytosol | 1.1.1.110, 1.1.1.222 | NC_019729_1_92800_93660 | -
rxn02395_c0: (R)-3-(4-hydroxyphenyl)lactate:NADP+ 2-oxidoreductase | NADP + (R)-3-(4-Hydroxyphenyl)lactate <=> H+ + NADPH + p-hydroxyphenylpyruvate | cytosol | 1.1.1.110, 1.1.1.222 | NC_019729_1_92800_93660 | -
rxn02826_c0: N-Acetylputrescine:oxygen oxidoreductase(deaminating)(flavin-containing) | H2O + O2 + N-Acetylputrescine => NH3 + H2O2 + N4-Acetylaminobutanal | cytosol | 1.4.3.4, 1.4.3.9 | - | -
rxn02993_c0: 4-(2-Aminoethyl)-1,2-benzenediol:oxygen oxidoreductase(deaminating)(flavin-containing) | H2O + O2 + Dopamine => NH3 + H2O2 + Protocatechuatealdehyde | cytosol | 1.4.3.4, 1.4.3.9 | - | -
rxn03195_c0: N-Methylhistamine:oxygen oxidoreductase (deaminating) (copper-containing) | H2O + O2 + 3-Methylhistamine => NH3 + H2O2 + Methylimidazoleacetaldehyde | cytosol | 1.4.3.4, 1.4.3.9 | - | -
rxn03342_c0: 3-Methoxytyramine:oxygen oxidoreductase (deaminating) (copper-containing) | H2O + O2 + 3-Methoxytyramine => NH3 + H2O2 + 3-Methoxy-4-hydroxyphenylacetaldehyde | cytosol | 1.4.3.4, 1.4.3.9 | - | -
rxn03345_c0: L-Normetanephrine:oxygen oxidoreductase (deaminating) (copper-containing) | H2O + O2 + L-Normetanephrine => NH3 + H2O2 + 3-Methoxy-4-hydroxyphenylglycolaldehyde | cytosol | 1.4.3.4, 1.4.3.9 | - | -
rxn03346_c0: L-Metanephrine:oxygen oxidoreductase (deaminating) (flavin-containing) | H2O + O2 + L-Metanephrine => H2O2 + Methanamine + 3-Methoxy-4-hydroxyphenylglycolaldehyde | cytosol | 1.4.3.4, 1.4.3.9 | - | -
rxn03358_c0: 3-Hydroxykynurenamine:oxygen oxidoreductase(deaminating)(flavin-containing) | O2 + 3-Hydroxykynurenamine => NH3 + H2O2 + Quinoline-4,8-diol | cytosol | 1.4.3.4, 1.4.3.9 | - | -
rxn03359_c0: 5-Hydroxykynurenamine:oxygen oxidoreductase(deaminating)(flavin-containing) | O2 + 5-Hydroxykynurenamine => NH3 + H2O2 + Quinoline-4,6-diol | cytosol | 1.4.3.4, 1.4.3.9 | - | -
rxn11875_c0: didemethylcitalopram:oxygen oxidoreductase(deaminating)(flavin-containing) | H2O + O2 + Didemethylcitalopram => NH3 + H2O2 + Citalopram aldehyde | cytosol | 1.4.3.4, 1.4.3.9 | - | -
rxn12038_c0: Citalopram:oxygen oxidoreductase(deaminating)(flavin-containing) | H2O + O2 + Citalopram => H2O2 + Citalopram aldehyde + (CH3)2NH | cytosol | 1.4.3.4, 1.4.3.9 | - | -
rxn12039_c0: Demethylcitalopram:oxygen oxidoreductase(deaminating)(flavin-containing) | H2O + O2 + Demethylcitalopram => H2O2 + Methanamine + Citalopram aldehyde | cytosol | 1.4.3.4, 1.4.3.9 | - | -

Genes: NC_019729_1_1965536_1966696, NC_019729_1_4043590_4044735, NC_019729_1_92800_93660, NC_019729_1_153372_151996, NC_019729_1_3263747_3262245, NC_019729_1_976207_977715